One subsystem of KBase model GCF_000355765.4, a genome-scale metabolic model of Nitrosospira lacus: 8 reactions and 14 genes.
The model file names no subsystems; reactions are grouped by the subsystem or pathway that their identifiers have in BiGG, VMH, KEGG or MetaCyc, so a group may be only a fragment of its pathway.

1. succinate dehyrdogenase
   FADH2 + Ubiquinone-8 => FAD + H+ + Ubiquinol-8  (cytosol)
   Genes: (EBAPG3_RS06380 and EBAPG3_RS06395) or EBAPG3_RS06405 or EBAPG3_RS06400

2. quinone reductase, EC 1.6.5.2, 1.6.5.3
   NADH + H+ + 2-Demethylmenaquinone 8 => NAD + 2-Demethylmenaquinol 8  (cytosol)
   Genes: EBAPG3_RS06230

3. NAD(P) transhydrogenase, EC 1.6.1.1
   NADH [cytosol] + NADP [cytosol] + 2 H+ [extracellular space] <=> NAD [cytosol] + NADPH [cytosol] + 2 H+ [cytosol]
   Genes: EBAPG3_RS12225 and EBAPG3_RS12230 and EBAPG3_RS12220

4. Trimethylamine N-oxide reductase (demethylmenaquinol 8)
   H+ [cytosol] + (CH3)3NO [cytosol] + 2-Demethylmenaquinol 8 [extracellular space] <=> H2O [cytosol] + (CH3)3N [cytosol] + 2-Demethylmenaquinone 8 [extracellular space]
   Genes: EBAPG3_RS12550 and EBAPG3_RS03170 and EBAPG3_RS06260

5. Trimethylamine N-oxide reductase (menaquinol 8)
   H+ [cytosol] + (CH3)3NO [cytosol] + Menaquinol 8 [extracellular space] <=> H2O [cytosol] + (CH3)3N [cytosol] + Menaquinone 8 [extracellular space]
   Genes: EBAPG3_RS12550 and EBAPG3_RS03170 and EBAPG3_RS06260

6. NADH dehydrogenase (menaquinone-8 & 0 protons), EC 1.6.5.3
   NADH + H+ + Menaquinone 8 => NAD + Menaquinol 8  (cytosol)
   Genes: EBAPG3_RS06230

7. cytochrome oxidase bd (menaquinol-8: 2 protons)
   0.5 O2 [cytosol] + 2 H+ [cytosol] + Menaquinol 8 [cytosol] => H2O [cytosol] + 2 H+ [extracellular space] + Menaquinone 8 [cytosol]
   Genes: EBAPG3_RS12895 or EBAPG3_RS12890 or EBAPG3_RS06405

8. glycerol-3-phosphate dehydrogenase (menaquinone-8), EC 1.1.99.5
   Glycerol-3-phosphate + Menaquinone 8 => Glycerone-phosphate + Menaquinol 8  (cytosol)
   Genes: EBAPG3_RS10025

Genes: EBAPG3_RS06380, EBAPG3_RS06395, EBAPG3_RS06405, EBAPG3_RS06400, EBAPG3_RS06230, EBAPG3_RS12225, EBAPG3_RS12230, EBAPG3_RS12220, EBAPG3_RS10025, EBAPG3_RS12550, EBAPG3_RS03170, EBAPG3_RS06260, EBAPG3_RS12895, EBAPG3_RS12890

Subsystem: Oxidative Phosphorylation